MJR8396C (wtscott31/megasphaera-mjr8396c-gem): ethylbenzene degradation (anaerobic)
Organism: an organism or community that the file does not name
19 reactions and 2 genes.

1. Succinyl-CoA:acetyl-CoA C-acyltransferase (rxn00598_c0), EC 2.3.1.16, 2.3.1.9
   CoA + 3-Oxoadipyl-CoA -> Acetyl-CoA + Succinyl-CoA  (cytosol)
   Genes: KQ958188_1_35 or KQ958188_1_36

2. acetyl-CoA:propanoyl-CoA 2-C-acetyltransferase (rxn00676_c0), EC 2.3.1.16, 2.3.1.9
   Acetyl-CoA + Propionyl-CoA <-> CoA + 2-Methylacetoacetyl-CoA  (cytosol)
   Genes: KQ958188_1_35 or KQ958188_1_36

3. butanoyl-CoA:acetyl-CoA C-butanoyltransferase (rxn00874_c0), EC 2.3.1.16, 2.3.1.9
   Acetyl-CoA + Butyryl-CoA <-> CoA + 3-Oxohexanoyl-CoA  (cytosol)
   Genes: KQ958188_1_35 or KQ958188_1_36

4. Octanoyl-CoA:acetyl-CoA C-acyltransferase (rxn02680_c0), EC 2.3.1.16, 2.3.1.9
   Acetyl-CoA + Octanoyl-CoA <-> CoA + 3-Oxodecanoyl-CoA  (cytosol)
   Genes: KQ958188_1_35 or KQ958188_1_36

5. myristoyl-CoA:acetylCoA C-myristoyltransferase (rxn02804_c0), EC 2.3.1.16, 2.3.1.9
   Acetyl-CoA + Myristoyl-CoA <-> CoA + 3-Oxopalmitoyl-CoA  (cytosol)
   Genes: KQ958188_1_35 or KQ958188_1_36

6. Decanoyl-CoA:acetyl-CoA C-acyltransferase (rxn03243_c0), EC 2.3.1.16, 2.3.1.9
   Acetyl-CoA + Decanoyl-CoA <-> CoA + 3-Oxododecanoyl-CoA  (cytosol)
   Genes: KQ958188_1_35 or KQ958188_1_36

7. Hexanoyl-CoA:acetyl-CoA C-acyltransferase (rxn03248_c0), EC 2.3.1.16, 2.3.1.9
   Acetyl-CoA + Hexanoyl-CoA <-> CoA + 3-Oxooctanoyl-CoA  (cytosol)
   Genes: KQ958188_1_35 or KQ958188_1_36

8. rxn03796 (rxn03796_c0), EC 2.3.1.16, 2.3.1.9
   CoA + Benzoyl acetyl-CoA <-> H+ + Acetyl-CoA + Benzoyl-CoA  (cytosol)
   Genes: KQ958188_1_35 or KQ958188_1_36

9. Acyl-CoA:acetyl-CoA C-acyltransferase (rxn05831_c0), EC 2.3.1.16, 2.3.1.9
   Acetyl-CoA + Acyl-CoA <-> CoA + 3-Oxoacyl-CoA  (cytosol)
   Genes: KQ958188_1_35 or KQ958188_1_36

10. Lauroyl-CoA:acetyl-CoA C-acyltransferase (rxn06510_c0), EC 2.3.1.16, 2.3.1.9
   Acetyl-CoA + Lauroyl-CoA <-> CoA + 3-Oxotetradecanoyl-CoA  (cytosol)
   Genes: KQ958188_1_35 or KQ958188_1_36

11. rxn07681 (rxn07681_c0), EC 2.3.1.16, 2.3.1.9
   Acetyl-CoA + OPC6-CoA <-> CoA + 3-Oxo-OPC8-CoA  (cytosol)
   Genes: KQ958188_1_35 or KQ958188_1_36

12. rxn07685 (rxn07685_c0), EC 2.3.1.16, 2.3.1.9
   Acetyl-CoA + OPC4-CoA <-> CoA + 3-Oxo-OPC6-CoA  (cytosol)
   Genes: KQ958188_1_35 or KQ958188_1_36

13. rxn07689 (rxn07689_c0), EC 2.3.1.16, 2.3.1.9
   Acetyl-CoA + (+)-7-Isojasmonic acid CoA <-> CoA + 3-Oxo-OPC4-CoA  (cytosol)
   Genes: KQ958188_1_35 or KQ958188_1_36

14. rxn07727 (rxn07727_c0), EC 2.3.1.16, 2.3.1.9
   Acetyl-CoA + (4Z,7Z,10Z,13Z,16Z,19Z)-Docosahexaenoyl-CoA <-> CoA + (6Z,9Z,12Z,15Z,18Z,21Z)-3-Oxotetracosahexa-6,9,12,15,18,21-enoyl-CoA  (cytosol)
   Genes: KQ958188_1_35 or KQ958188_1_36

15. rxn07743 (rxn07743_c0), EC 2.3.1.16, 2.3.1.9
   Acetyl-CoA + (4Z,7Z,10Z,13Z,16Z)-Docosapentaenoyl-CoA <-> CoA + (6Z,9Z,12Z,15Z,18Z)-3-Oxotetracosapenta-6,9,12,15,18-enoyl-CoA  (cytosol)
   Genes: KQ958188_1_35 or KQ958188_1_36

16. 7-methyl-3-oxo-6-octenoyl-CoA:acetyl-CoA C-acyltransferase (rxn07880_c0), EC 2.3.1.16, 2.3.1.9
   CoA + 7-Methyl-3-oxo-6-octenoyl-CoA <-> Acetyl-CoA + 5-Methylhex-4-enoyl-CoA  (cytosol)
   Genes: KQ958188_1_35 or KQ958188_1_36

17. 3-methylcrotonyl-CoA:acetyl-CoA C-acyltransferase (rxn07884_c0), EC 2.3.1.16, 2.3.1.9
   CoA + 5-Methyl-3-oxo-4-hexenoyl-CoA <-> H+ + Acetyl-CoA + Dimethylacryloyl-CoA  (cytosol)
   Genes: KQ958188_1_35 or KQ958188_1_36

18. acetyl-CoA C-acyltransferase, putative / 3-ketoacyl-CoA thiolase, putative (rxn03288_c0), EC 2.3.1.16, 2.3.1.9
   CoA + 3alpha,7alpha-Dihydroxy-5beta-24-oxocholestanoyl-CoA -> Propionyl-CoA + Chenodeoxyglycocholoyl-CoA  (cytosol)
   Genes: KQ958188_1_35 or KQ958188_1_36

19. 3-ketoacyl-CoA thiolase (rxn08767_c0), EC 2.3.1.16, 2.3.1.9
   CoA + 3-Oxostearoyl-CoA -> H+ + Acetyl-CoA + Palmitoyl-CoA  (cytosol)
   Genes: KQ958188_1_35 or KQ958188_1_36

Genes: KQ958188_1_35, KQ958188_1_36